A KEGG organism pathway
Organism: Allobosea sp. Tri-49 (Prokaryotes > Bacteria > Alphaproteobacteria > Allobosea) (part 1 of 3)
Genes are placed on KEGG's reference pathway by orthology. The organism may not use every step.

## Reaction sequence 1
1. beta-D-Glucose 6-phosphate <=> D-Glucono-1,5-lactone 6-phosphate. beta-D-Glucose 6-phosphate + NADP+ <=> D-Glucono-1,5-lactone 6-phosphate + NADPH + H+ (R02736, EC 1.1.1.363, 1.1.1.49). Catalysed by glucose-6-phosphate 1-dehydrogenase: BLM15_15430. Alternatively: beta-D-Glucose 6-phosphate + NAD+ <=> D-Glucono-1,5-lactone 6-phosphate + NADH + H+ (R10907, EC 1.1.1.363). Catalysed by glucose-6-phosphate 1-dehydrogenase: BLM15_15430.
2. D-Glucono-1,5-lactone 6-phosphate <=> 6-Phospho-D-gluconate. D-Glucono-1,5-lactone 6-phosphate + H2O <=> 6-Phospho-D-gluconate (R02035, EC 3.1.1.31). Catalysed by 6-phosphogluconolactonase: BLM15_15425.
3. 6-Phospho-D-gluconate <=> D-Ribulose 5-phosphate. 6-Phospho-D-gluconate + NADP+ <=> D-Ribulose 5-phosphate + CO2 + NADPH + H+ (R01528, EC 1.1.1.44). Catalysed by 6-phosphogluconate dehydrogenase: BLM15_04380. Alternatively: 6-Phospho-D-gluconate + NAD+ <=> D-Ribulose 5-phosphate + CO2 + NADH + H+ (R10221, EC 1.1.1.343). Catalysed by 6-phosphogluconate dehydrogenase: BLM15_04380.
4. D-Ribulose 5-phosphate <=> D-Xylulose 5-phosphate (R01529, EC 5.1.3.1). Catalysed by ribulose-phosphate 3-epimerase: BLM15_03055.
5. From the product of step 3: D-Ribulose 5-phosphate <=> D-Ribose 5-phosphate. D-Ribose 5-phosphate <=> D-Ribulose 5-phosphate (R01056, EC 5.3.1.6). Catalysed by ribose 5-phosphate isomerase A: BLM15_11300.
6. D-Ribose 5-phosphate + D-Xylulose 5-phosphate <=> Sedoheptulose 7-phosphate + D-Glyceraldehyde 3-phosphate. Sedoheptulose 7-phosphate + D-Glyceraldehyde 3-phosphate <=> D-Ribose 5-phosphate + D-Xylulose 5-phosphate (R01641, EC 2.2.1.1). Catalysed by transketolase: BLM15_28615.
7. Sedoheptulose 7-phosphate + D-Glyceraldehyde 3-phosphate <=> D-Erythrose 4-phosphate + D-Fructose 6-phosphate (R08575, EC 2.2.1.2). Catalysed by transaldolase: BLM15_15900.
8. D-Erythrose 4-phosphate + D-Xylulose 5-phosphate <=> D-Fructose 6-phosphate + D-Glyceraldehyde 3-phosphate. D-Fructose 6-phosphate + D-Glyceraldehyde 3-phosphate <=> D-Erythrose 4-phosphate + D-Xylulose 5-phosphate (R01067, EC 2.2.1.1). Catalysed by transketolase: BLM15_28615.
9. D-Fructose 6-phosphate <=> alpha-D-Glucose 6-phosphate. alpha-D-Glucose 6-phosphate <=> D-Fructose 6-phosphate (R13199, EC 5.3.1.9). Catalysed by glucose-6-phosphate isomerase: BLM15_24125.
10. alpha-D-Glucose 6-phosphate <=> beta-D-Glucose 6-phosphate (R02739, EC 5.3.1.9). Catalysed by glucose-6-phosphate isomerase: BLM15_24125.

## Reaction sequence 2
1. Nitrate <=> Nitrite. Nitrite + Acceptor + H2O <=> Nitrate + Reduced acceptor (R00798, EC 1.7.99.-). Catalysed by assimilatory nitrate reductase catalytic subunit: BLM15_08645.
2. Nitrite <=> Ammonia. Ammonia + 2 H2O + 6 Oxidized ferredoxin <=> Nitrite + 6 Reduced ferredoxin + 6 H+ (R00790, EC 1.7.7.1). Catalysed by ferredoxin-nitrite reductase: nirA (BLM15_08630). Alternatively: Ammonia + 3 NAD+ + 2 H2O <=> Nitrite + 3 NADH + 3 H+ (R00787, EC 1.7.1.4). Catalysed by nitrite reductase [NAD(P)H] large subunit: BLM15_08650. Alternatively: Ammonia + 3 NADP+ + 2 H2O <=> Nitrite + 3 NADPH + 3 H+ (R00789, EC 1.7.1.4). Catalysed by nitrite reductase [NAD(P)H] large subunit: BLM15_08650.

## Reaction sequence 3
1. Ectoine <=> N(alpha)-Acetyl-L-2,4-diaminobutyrate. Ectoine + H2O <=> N(alpha)-Acetyl-L-2,4-diaminobutyrate (R09800, EC 3.5.4.44). Catalysed by ectoine hydrolase: BLM15_05205.
2. N(alpha)-Acetyl-L-2,4-diaminobutyrate <=> L-2,4-Diaminobutanoate. N(alpha)-Acetyl-L-2,4-diaminobutyrate + H2O <=> L-2,4-Diaminobutanoate + Acetate (R09801, EC 3.5.1.125). Catalysed by N2-acetyl-L-2,4-diaminobutanoate deacetylase: BLM15_05200, BLM15_23235.
3. L-2,4-Diaminobutanoate <=> L-Aspartate 4-semialdehyde. L-Glutamate + L-Aspartate 4-semialdehyde <=> 2-Oxoglutarate + L-2,4-Diaminobutanoate (R06977, EC 2.6.1.76). Catalysed by L-2,4-diaminobutyrate transaminase: BLM15_05170.
4. L-Aspartate 4-semialdehyde <=> L-Aspartate. L-Aspartate 4-semialdehyde + NAD+ + H2O <=> L-Aspartate + NADH + H+ (R09805, EC 1.2.1.-). Catalysed by aspartate-semialdehyde dehydrogenase: BLM15_05175.

## Reaction sequence 4
1. Phthalate <=> cis-4,5-Dihydroxycyclohexa-1(6),2-diene-1,2-dicarboxylate. Phthalate + Oxygen + NADH + H+ <=> cis-4,5-Dihydroxycyclohexa-1(6),2-diene-1,2-dicarboxylate + NAD+ (R03630, EC 1.14.12.7). Catalysed by phthalate 4,5-dioxygenase: BLM15_16160; phthalate 4,5-dioxygenase reductase component: BLM15_16155.
2. cis-4,5-Dihydroxycyclohexa-1(6),2-diene-1,2-dicarboxylate <=> 4,5-Dihydroxyphthalate. cis-4,5-Dihydroxycyclohexa-1(6),2-diene-1,2-dicarboxylate + NAD+ <=> 4,5-Dihydroxyphthalate + NADH + H+ (R05275, EC 1.3.1.64). Catalysed by phthalate 4,5-cis-dihydrodiol dehydrogenase: BLM15_16150.
3. 4,5-Dihydroxyphthalate <=> 3,4-Dihydroxybenzoate. 4,5-Dihydroxyphthalate <=> 3,4-Dihydroxybenzoate + CO2 (R01635, EC 4.1.1.55). Catalysed by 4,5-dihydroxyphthalate decarboxylase: BLM15_16195.

## Reaction sequence 5
1. Phosphoenolpyruvate + CO2 <=> Oxaloacetate. Orthophosphate + Oxaloacetate <=> H2O + Phosphoenolpyruvate + CO2 (R00345, EC 4.1.1.31). Catalysed by phosphoenolpyruvate carboxylase: BLM15_03350.
2. Oxaloacetate <=> (S)-Malate. (S)-Malate + NAD+ <=> Oxaloacetate + NADH + H+ (R00342, EC 1.1.1.37). Catalysed by malate dehydrogenase: BLM15_26775.

## Reaction sequence 6
1. (S)-Malate <=> Pyruvate + CO2. (S)-Malate + NADP+ <=> Pyruvate + CO2 + NADPH + H+ (R00216, EC 1.1.1.40). Catalysed by malate dehydrogenase (oxaloacetate-decarboxylating)(NADP+): BLM15_12710, BLM15_20610.
2. Pyruvate <=> Phosphoenolpyruvate. ATP + Pyruvate + Orthophosphate <=> AMP + Phosphoenolpyruvate + Diphosphate (R00206, EC 2.7.9.1). Catalysed by pyruvate, orthophosphate dikinase: BLM15_14200.

## Reaction sequence 7 (genes listed for only part of it)
1. Acetyl-CoA <=> Acetoacetyl-CoA. 2 Acetyl-CoA <=> CoA + Acetoacetyl-CoA (R00238, EC 2.3.1.16, 2.3.1.9). Catalysed by acetyl-CoA C-acetyltransferase: BLM15_09370, BLM15_09480, BLM15_15160, BLM15_17815, BLM15_23465, BLM15_27300, BLM15_27780.
2. Acetoacetyl-CoA <=> (R)-3-Hydroxybutanoyl-CoA. (R)-3-Hydroxybutanoyl-CoA + NADP+ <=> Acetoacetyl-CoA + NADPH + H+ (R01977, EC 1.1.1.36). Catalysed by acetoacetyl-CoA reductase: BLM15_23475.
3. (R)-3-Hydroxybutanoyl-CoA <=> Crotonoyl-CoA. (R)-3-Hydroxybutanoyl-CoA <=> Crotonoyl-CoA + H2O (R03027, EC 4.2.1.55). Catalysed by 3-hydroxybutyryl-CoA dehydratase: BLM15_15115.
4. Crotonoyl-CoA <=> (2S)-Ethylmalonyl-CoA. (2S)-Ethylmalonyl-CoA + NADP+ <=> Crotonoyl-CoA + CO2 + NADPH + H+ (R09291, EC 1.3.1.85). Catalysed by crotonyl-CoA carboxylase/reductase: BLM15_10545.
5. (2S)-Ethylmalonyl-CoA <=> (2R)-Ethylmalonyl-CoA (R09979, EC 5.1.99.1). Catalysed by methylmalonyl-CoA/ethylmalonyl-CoA epimerase: BLM15_07190.
6. (2R)-Ethylmalonyl-CoA <=> (2S)-Methylsuccinyl-CoA (R09292, EC 5.4.99.63). Catalysed by ethylmalonyl-CoA mutase: BLM15_27815.
7. (2S)-Methylsuccinyl-CoA <=> 2-Methylfumaryl-CoA. (2S)-Methylsuccinyl-CoA + Electron-transferring flavoprotein <=> 2-Methylfumaryl-CoA + Reduced electron-transferring flavoprotein (R09293, EC 1.3.8.12). Catalysed by (2S)-methylsuccinyl-CoA dehydrogenase: BLM15_14085.
8. 2-Methylfumaryl-CoA <=> L-erythro-3-Methylmalyl-CoA. L-erythro-3-Methylmalyl-CoA <=> 2-Methylfumaryl-CoA + H2O (R05076, EC 4.2.1.148). Catalysed by 2-methylfumaryl-CoA hydratase: BLM15_22575.
9. L-erythro-3-Methylmalyl-CoA <=> Propanoyl-CoA + Glyoxylate. Propanoyl-CoA + Glyoxylate <=> L-erythro-3-Methylmalyl-CoA (R00934, EC 4.1.3.24). Catalysed by malyl-CoA/(S)-citramalyl-CoA lyase: BLM15_06415.
10. Glyoxylate <=> L-Malyl-CoA. L-Malyl-CoA <=> Acetyl-CoA + Glyoxylate (R00473, EC 4.1.3.24). Catalysed by malyl-CoA/(S)-citramalyl-CoA lyase: BLM15_06415.
11. L-Malyl-CoA <=> (S)-Malate. Reaction R10612. No gene is listed for this step.
12. From the product of step 9: Propanoyl-CoA <=> (S)-Methylmalonyl-CoA. ATP + Propanoyl-CoA + HCO3- <=> ADP + Orthophosphate + (S)-Methylmalonyl-CoA (R01859, EC 6.4.1.3). Catalysed by propionyl-CoA carboxylase alpha subunit: BLM15_03920; propionyl-CoA carboxylase beta subunit: BLM15_02650.
13. (S)-Methylmalonyl-CoA <=> (R)-Methylmalonyl-CoA. (R)-Methylmalonyl-CoA <=> (S)-Methylmalonyl-CoA (R02765, EC 5.1.99.1). Catalysed by methylmalonyl-CoA/ethylmalonyl-CoA epimerase: BLM15_07190.
14. (R)-Methylmalonyl-CoA <=> Succinyl-CoA (R00833, EC 5.4.99.2). Catalysed by methylmalonyl-CoA mutase: BLM15_12555, BLM15_12565; methylmalonyl-CoA mutase, N-terminal domain: BLM15_09355; methylmalonyl-CoA mutase, C-terminal domain: BLM15_09360.

## Reaction sequence 8 (genes listed for only part of it)
1. Acetyl-CoA <=> Malonyl-CoA. ATP + Acetyl-CoA + HCO3- <=> ADP + Orthophosphate + Malonyl-CoA (R00742, EC 6.4.1.2). Catalysed by acetyl-CoA carboxylase, biotin carboxylase subunit: BLM15_04740; acetyl-CoA carboxylase carboxyl transferase subunit alpha: BLM15_23535; acetyl-CoA carboxylase carboxyl transferase subunit beta: BLM15_19625; acetyl-CoA carboxylase biotin carboxyl carrier protein: BLM15_04735.
2. Malonyl-CoA <=> 3-Oxopropanoate. Reaction R00740. No gene is listed for this step.
3. 3-Oxopropanoate <=> 3-Hydroxypropanoate. Reaction R09289. No gene is listed for this step.
4. 3-Hydroxypropanoate <=> 3-Hydroxypropionyl-CoA. Reaction R09286. No gene is listed for this step.
5. 3-Hydroxypropionyl-CoA <=> Propenoyl-CoA. 3-Hydroxypropionyl-CoA <=> Propenoyl-CoA + H2O (R03045, EC 4.2.1.17). Catalysed by enoyl-CoA hydratase: BLM15_20820; 3-hydroxyacyl-CoA dehydrogenase / enoyl-CoA hydratase / 3-hydroxybutyryl-CoA epimerase: BLM15_15155.
6. Propenoyl-CoA <=> Propanoyl-CoA. Propanoyl-CoA + NADP+ <=> Propenoyl-CoA + NADPH + H+ (R00919, EC 1.3.1.-). Catalysed by acrylyl-CoA reductase (NADPH): BLM15_13470.
7. Propanoyl-CoA <=> (S)-Methylmalonyl-CoA. Reaction R01859 (BLM15_03920, BLM15_02650), as in step 12 of reaction sequence 7.
8. (S)-Methylmalonyl-CoA <=> (R)-Methylmalonyl-CoA. Reaction R02765 (BLM15_07190), as in step 13 of reaction sequence 7.
9. (R)-Methylmalonyl-CoA <=> Succinyl-CoA. Reaction R00833 (BLM15_12555, BLM15_12565, BLM15_09355, BLM15_09360), as in step 14 of reaction sequence 7.
10. Succinyl-CoA <=> Succinate. Reaction R00406. No gene is listed for this step.
11. Succinate <=> Fumarate. Quinone + Succinate <=> Hydroquinone + Fumarate (R02164, EC 1.3.5.1). Catalysed by succinate dehydrogenase flavoprotein subunit: BLM15_22600; succinate dehydrogenase iron-sulfur subunit: BLM15_22605; succinate dehydrogenase cytochrome b subunit: BLM15_22590; succinate dehydrogenase membrane anchor subunit: BLM15_22595.
12. Fumarate <=> (S)-Malate. (S)-Malate <=> Fumarate + H2O (R01082, EC 4.2.1.2). Catalysed by fumarate hydratase, class I: BLM15_16340; fumarate hydratase subunit alpha: BLM15_24360; fumarate hydratase subunit beta: BLM15_24365; fumarate hydratase, class II: BLM15_01580, fumC (BLM15_26145).
13. (S)-Malate <=> L-Malyl-CoA. Reaction R00406. No gene is listed for this step.
14. L-Malyl-CoA <=> Acetyl-CoA + Glyoxylate. Reaction R00473 (BLM15_06415), as in step 10 of reaction sequence 7.
15. From the product of step 6: Propanoyl-CoA <=> L-erythro-3-Methylmalyl-CoA. Reaction R00934 (BLM15_06415), as in step 9 of reaction sequence 7.
16. L-erythro-3-Methylmalyl-CoA <=> 2-Methylfumaryl-CoA. Reaction R05076 (BLM15_22575), as in step 8 of reaction sequence 7.
17. 2-Methylfumaryl-CoA <=> 3-Methylfumaryl-CoA. Reaction R09283. No gene is listed for this step.
18. 3-Methylfumaryl-CoA <=> (3S)-Citramalyl-CoA. 3-Methylfumaryl-CoA + H2O <=> (3S)-Citramalyl-CoA (R09282, EC 4.2.1.153). Catalysed by 3-methylfumaryl-CoA hydratase: BLM15_13655.
19. (3S)-Citramalyl-CoA <=> Acetyl-CoA + Pyruvate (R00237, EC 4.1.3.25). Catalysed by malyl-CoA/(S)-citramalyl-CoA lyase: BLM15_06415.

## Reaction sequence 9 (genes listed for only part of it)
1. CO2 + D-Ribulose 1,5-bisphosphate <=> 3-Phospho-D-glycerate. Reaction R00024. No gene is listed for this step.
2. 3-Phospho-D-glycerate <=> 3-Phospho-D-glyceroyl phosphate. ATP + 3-Phospho-D-glycerate <=> ADP + 3-Phospho-D-glyceroyl phosphate (R01512, EC 2.7.2.3). Catalysed by phosphoglycerate kinase: BLM15_28635.
3. 3-Phospho-D-glyceroyl phosphate <=> D-Glyceraldehyde 3-phosphate. D-Glyceraldehyde 3-phosphate + Orthophosphate + NAD+ <=> 3-Phospho-D-glyceroyl phosphate + NADH + H+ (R01061, EC 1.2.1.12). Catalysed by glyceraldehyde 3-phosphate dehydrogenase (phosphorylating): BLM15_28620.
4. D-Glyceraldehyde 3-phosphate <=> Glycerone phosphate (R01015, EC 5.3.1.1). Catalysed by triosephosphate isomerase (TIM): BLM15_05845.
5. D-Glyceraldehyde 3-phosphate + Glycerone phosphate <=> D-Fructose 1,6-bisphosphate. D-Fructose 1,6-bisphosphate <=> Glycerone phosphate + D-Glyceraldehyde 3-phosphate (R01068, EC 4.1.2.13). Catalysed by fructose-bisphosphate aldolase, class II: BLM15_08575, BLM15_28645.
6. D-Fructose 1,6-bisphosphate <=> D-Fructose 6-phosphate. D-Fructose 1,6-bisphosphate + H2O <=> D-Fructose 6-phosphate + Orthophosphate (R00762, EC 3.1.3.11). Catalysed by fructose-1,6-bisphosphatase II / sedoheptulose-1,7-bisphosphatase: BLM15_09140.
7. D-Fructose 6-phosphate + D-Glyceraldehyde 3-phosphate <=> D-Erythrose 4-phosphate + D-Xylulose 5-phosphate. Reaction R01067 (BLM15_28615), as in step 8 of reaction sequence 1.
8. D-Erythrose 4-phosphate + Glycerone phosphate <=> Sedoheptulose 1,7-bisphosphate. Sedoheptulose 1,7-bisphosphate <=> Glycerone phosphate + D-Erythrose 4-phosphate (R01829, EC 4.1.2.13). Catalysed by fructose-bisphosphate aldolase, class II: BLM15_08575, BLM15_28645.
9. From the product of step 7: D-Erythrose 4-phosphate + D-Fructose 6-phosphate <=> Sedoheptulose 7-phosphate + D-Glyceraldehyde 3-phosphate. Reaction R08575 (BLM15_15900), as in step 7 of reaction sequence 1.
10. From the product of step 8: Sedoheptulose 1,7-bisphosphate <=> Sedoheptulose 7-phosphate. Sedoheptulose 1,7-bisphosphate + H2O <=> Sedoheptulose 7-phosphate + Orthophosphate (R01845, EC 3.1.3.11, 3.1.3.37). Catalysed by fructose-1,6-bisphosphatase II / sedoheptulose-1,7-bisphosphatase: BLM15_09140.
11. Sedoheptulose 7-phosphate + D-Glyceraldehyde 3-phosphate <=> D-Ribose 5-phosphate + D-Xylulose 5-phosphate. Reaction R01641 (BLM15_28615), as in step 6 of reaction sequence 1.
12. D-Ribose 5-phosphate <=> D-Ribulose 5-phosphate. Reaction R01056 (BLM15_11300), as in step 5 of reaction sequence 1.
13. From the product of step 11: D-Xylulose 5-phosphate <=> D-Ribulose 5-phosphate. Reaction R01529 (BLM15_03055), as in step 4 of reaction sequence 1.
14. D-Ribulose 5-phosphate <=> D-Ribulose 1,5-bisphosphate. Reaction R01523. No gene is listed for this step.

## Reaction sequence 10 (genes listed for only part of it)
1. Acetyl-CoA <=> Pyruvate. Reaction R01196. No gene is listed for this step.
2. Pyruvate <=> Phosphoenolpyruvate. Reaction R00199. No gene is listed for this step.
3. Phosphoenolpyruvate <=> Oxaloacetate. Reaction R00345 (BLM15_03350), as in step 1 of reaction sequence 5.
4. Oxaloacetate <=> (S)-Malate. Reaction R00342 (BLM15_26775), as in step 2 of reaction sequence 5.
5. (S)-Malate <=> Fumarate. Reaction R01082 (BLM15_16340, BLM15_24360, BLM15_24365, BLM15_01580, fumC), as in step 12 of reaction sequence 8.
6. Fumarate <=> Succinate. Reaction R02164 (BLM15_22600, BLM15_22605, BLM15_22590, BLM15_22595), as in step 11 of reaction sequence 8.
7. Succinate <=> Succinyl-CoA. ATP + Succinate + CoA <=> ADP + Orthophosphate + Succinyl-CoA (R00405, EC 6.2.1.5). Catalysed by succinyl-CoA synthetase alpha subunit: BLM15_12085, BLM15_12130, BLM15_26785; succinyl-CoA synthetase beta subunit: BLM15_12080, BLM15_12135, BLM15_26780.
8. Succinyl-CoA <=> Succinate semialdehyde. Reaction R09280. No gene is listed for this step.
9. Succinate semialdehyde <=> 4-Hydroxybutanoic acid. Reaction R09281. No gene is listed for this step.
10. 4-Hydroxybutanoic acid <=> 4-Hydroxybutyryl-CoA. Reaction R09279. No gene is listed for this step.
11. 4-Hydroxybutyryl-CoA <=> Crotonoyl-CoA. 4-Hydroxybutyryl-CoA <=> Crotonoyl-CoA + H2O (R10782, EC 4.2.1.120). Catalysed by 4-hydroxybutyryl-CoA dehydratase / vinylacetyl-CoA-Delta-isomerase: BLM15_19040.
12. Crotonoyl-CoA <=> (S)-3-Hydroxybutanoyl-CoA. (S)-3-Hydroxybutanoyl-CoA <=> Crotonoyl-CoA + H2O (R03026, EC 4.2.1.17). Catalysed by enoyl-CoA hydratase: BLM15_20820; 3-hydroxyacyl-CoA dehydrogenase / enoyl-CoA hydratase / 3-hydroxybutyryl-CoA epimerase: BLM15_15155.
13. (S)-3-Hydroxybutanoyl-CoA <=> Acetoacetyl-CoA. (S)-3-Hydroxybutanoyl-CoA + NAD+ <=> Acetoacetyl-CoA + NADH + H+ (R01975, EC 1.1.1.35). Catalysed by 3-hydroxyacyl-CoA dehydrogenase / enoyl-CoA hydratase / 3-hydroxybutyryl-CoA epimerase: BLM15_15155; 3-hydroxyacyl-CoA dehydrogenase: BLM15_27295.
14. Acetoacetyl-CoA <=> Acetyl-CoA. Reaction R00238 (BLM15_09370, BLM15_09480, BLM15_15160, BLM15_17815, BLM15_23465, BLM15_27300, BLM15_27780), as in step 1 of reaction sequence 7.

## Reaction sequence 11 (genes listed for only part of it)
1. Acetyl-CoA <=> Pyruvate. Reaction R01196 or R10866. No gene is listed for this step.
2. Pyruvate <=> Phosphoenolpyruvate. Reaction R00206 (BLM15_14200), as in step 2 of reaction sequence 6.
3. Phosphoenolpyruvate <=> Oxaloacetate. Reaction R00345 (BLM15_03350), as in step 1 of reaction sequence 5.
4. Oxaloacetate <=> (S)-Malate. Reaction R00342 (BLM15_26775), as in step 2 of reaction sequence 5.
5. (S)-Malate <=> Fumarate. Reaction R01082 (BLM15_16340, BLM15_24360, BLM15_24365, BLM15_01580, fumC), as in step 12 of reaction sequence 8.
6. Fumarate <=> Succinate. Reaction R02164 (BLM15_22600, BLM15_22605, BLM15_22590, BLM15_22595), as in step 11 of reaction sequence 8.
7. Succinate <=> Succinyl-CoA. Reaction R00405 (BLM15_12085, BLM15_12130, BLM15_26785, BLM15_12080, BLM15_12135, BLM15_26780), as in step 7 of reaction sequence 10.
8. Succinyl-CoA <=> 2-Oxoglutarate. Reaction R01197. No gene is listed for this step.
9. 2-Oxoglutarate <=> Isocitrate. Isocitrate + NADP+ <=> 2-Oxoglutarate + CO2 + NADPH + H+ (R00267, EC 1.1.1.42). Catalysed by isocitrate dehydrogenase: BLM15_02360.
10. Isocitrate <=> cis-Aconitate. Isocitrate <=> cis-Aconitate + H2O (R01900, EC 4.2.1.3). Catalysed by aconitate hydratase: BLM15_10905, BLM15_21700.
11. cis-Aconitate <=> Citrate. Citrate <=> cis-Aconitate + H2O (R01325, EC 4.2.1.3). Catalysed by aconitate hydratase: BLM15_10905, BLM15_21700.
12. Citrate <=> (3S)-Citryl-CoA. Reaction R01322. No gene is listed for this step.
13. (3S)-Citryl-CoA <=> Oxaloacetate + Acetyl-CoA. Reaction R00354. No gene is listed for this step.

## Reaction sequence 12
1. Phenylacetic acid <=> Phenylacetyl-CoA. ATP + Phenylacetic acid + CoA <=> AMP + Diphosphate + Phenylacetyl-CoA (R02539, EC 6.2.1.30). Catalysed by phenylacetate-CoA ligase: BLM15_26350.
2. Phenylacetyl-CoA <=> 2-(1,2-Epoxy-1,2-dihydrophenyl)acetyl-CoA. Phenylacetyl-CoA + Oxygen + NADPH + H+ <=> 2-(1,2-Epoxy-1,2-dihydrophenyl)acetyl-CoA + H2O + NADP+ (R09838, EC 1.14.13.149). Catalysed by ring-1,2-phenylacetyl-CoA epoxidase subunit PaaA: BLM15_26300, BLM15_26325; ring-1,2-phenylacetyl-CoA epoxidase subunit PaaB: BLM15_26305; ring-1,2-phenylacetyl-CoA epoxidase subunit PaaC: BLM15_26310; ring-1,2-phenylacetyl-CoA epoxidase subunit PaaD: BLM15_26315; ring-1,2-phenylacetyl-CoA epoxidase subunit PaaE: BLM15_26320.
3. 2-(1,2-Epoxy-1,2-dihydrophenyl)acetyl-CoA <=> 2-Oxepin-2(3H)-ylideneacetyl-CoA (R09837, EC 5.3.3.18). Catalysed by 2-(1,2-epoxy-1,2-dihydrophenyl)acetyl-CoA isomerase: BLM15_09445, BLM15_26360.
4. 2-Oxepin-2(3H)-ylideneacetyl-CoA <=> 3-Oxo-5,6-dehydrosuberyl-CoA semialdehyde. 2-Oxepin-2(3H)-ylideneacetyl-CoA + H2O <=> 3-Oxo-5,6-dehydrosuberyl-CoA semialdehyde (R09836, EC 3.3.2.12). Catalysed by oxepin-CoA hydrolase / 3-oxo-5,6-dehydrosuberyl-CoA semialdehyde dehydrogenase: BLM15_26330.
5. 3-Oxo-5,6-dehydrosuberyl-CoA semialdehyde <=> 3-Oxo-5,6-dehydrosuberyl-CoA. 3-Oxo-5,6-dehydrosuberyl-CoA semialdehyde + NADP+ + H2O <=> 3-Oxo-5,6-dehydrosuberyl-CoA + NADPH + H+ (R09820, EC 1.2.1.91). Catalysed by oxepin-CoA hydrolase / 3-oxo-5,6-dehydrosuberyl-CoA semialdehyde dehydrogenase: BLM15_26330.
6. 3-Oxo-5,6-dehydrosuberyl-CoA <=> 5-Carboxy-2-pentenoyl-CoA. 3-Oxo-5,6-dehydrosuberyl-CoA + CoA <=> 5-Carboxy-2-pentenoyl-CoA + Acetyl-CoA (R09839, EC 2.3.1.223). Catalysed by 2-(1,2-epoxy-1,2-dihydrophenyl)acetyl-CoA isomerase: BLM15_09445, BLM15_26360.
7. 5-Carboxy-2-pentenoyl-CoA <=> (3S)-3-Hydroxyadipyl-CoA. 5-Carboxy-2-pentenoyl-CoA + H2O <=> (3S)-3-Hydroxyadipyl-CoA (R06942, EC 4.2.1.17). Catalysed by enoyl-CoA hydratase: BLM15_20820; 3-hydroxyacyl-CoA dehydrogenase / enoyl-CoA hydratase / 3-hydroxybutyryl-CoA epimerase: BLM15_15155.
8. (3S)-3-Hydroxyadipyl-CoA <=> 3-Oxoadipyl-CoA. (3S)-3-Hydroxyadipyl-CoA + NAD+ <=> 3-Oxoadipyl-CoA + NADH + H+ (R06941, EC 1.1.1.157, 1.1.1.35). Catalysed by 3-hydroxybutyryl-CoA dehydrogenase: BLM15_22710; 3-hydroxyacyl-CoA dehydrogenase / enoyl-CoA hydratase / 3-hydroxybutyryl-CoA epimerase: BLM15_15155.
9. 3-Oxoadipyl-CoA <=> Succinyl-CoA. Succinyl-CoA + Acetyl-CoA <=> CoA + 3-Oxoadipyl-CoA (R00829, EC 2.3.1.16, 2.3.1.174). Catalysed by acetyl-CoA acyltransferase: BLM15_27300; 3-oxoadipyl-CoA thiolase: BLM15_26295.

## Reaction sequence 13 (genes listed for only part of it)
1. Glycine <=> L-Serine. 5,10-Methylenetetrahydrofolate + Glycine + H2O <=> Tetrahydrofolate + L-Serine (R00945, EC 2.1.2.1). Catalysed by glycine hydroxymethyltransferase: BLM15_09825, glyA (BLM15_10165).
2. L-Serine <=> Hydroxypyruvate. L-Serine + Glyoxylate <=> Hydroxypyruvate + Glycine (R00588, EC 2.6.1.45). Catalysed by alanine-glyoxylate transaminase / serine-glyoxylate transaminase / serine-pyruvate transaminase: BLM15_02025, BLM15_15830.
3. Hydroxypyruvate <=> D-Glycerate. D-Glycerate + NAD+ <=> Hydroxypyruvate + NADH + H+ (R01388, EC 1.1.1.26, 1.1.1.81). Catalysed by glyoxylate reductase: BLM15_17560; glyoxylate/hydroxypyruvate reductase: BLM15_17020, BLM15_20685.
4. D-Glycerate <=> 2-Phospho-D-glycerate. D-Glycerate + ATP <=> 2-Phospho-D-glycerate + ADP (R08572, EC 2.7.1.165). Catalysed by glycerate 2-kinase: BLM15_27015.
5. 2-Phospho-D-glycerate <=> Phosphoenolpyruvate. 2-Phospho-D-glycerate <=> Phosphoenolpyruvate + H2O (R00658, EC 4.2.1.11). Catalysed by enolase 1/2/3: BLM15_07870.
6. Phosphoenolpyruvate <=> Oxaloacetate. Reaction R00345 (BLM15_03350), as in step 1 of reaction sequence 5.
7. Oxaloacetate <=> (S)-Malate. Reaction R00342 (BLM15_26775), as in step 2 of reaction sequence 5.
8. (S)-Malate <=> L-Malyl-CoA. Reaction R01256. No gene is listed for this step.
9. L-Malyl-CoA <=> Glyoxylate. Reaction R00473 (BLM15_06415), as in step 10 of reaction sequence 7.
10. Glyoxylate <=> Glycine. Reaction R00588 (BLM15_02025, BLM15_15830), as in step 2 of reaction sequence 13.

## Reaction sequence 14 (genes listed for only part of it)
1. L-Lysine <=> 5-Aminopentanamide. Reaction R00449. No gene is listed for this step.
2. 5-Aminopentanamide <=> 5-Aminopentanoate. Reaction R02273. No gene is listed for this step.
3. 5-Aminopentanoate <=> 5-Oxopentanoate. 5-Aminopentanoate + 2-Oxoglutarate <=> 5-Oxopentanoate + L-Glutamate (R02274, EC 2.6.1.48). Catalysed by 4-aminobutyrate aminotransferase / (S)-3-amino-2-methylpropionate transaminase / 5-aminovalerate transaminase: BLM15_26480.
4. 5-Oxopentanoate <=> Glutarate. 5-Oxopentanoate + NAD+ + H2O <=> Glutarate + NADH + H+ (R02401, EC 1.2.1.20). Catalysed by succinate-semialdehyde dehydrogenase / glutarate-semialdehyde dehydrogenase: BLM15_02815, gabD (BLM15_11305), gabD (BLM15_17015), BLM15_17745, BLM15_24270.
5. Glutarate + 2-Oxoglutarate <=> (S)-2-Hydroxyglutarate + Succinate. Reaction R12216. No gene is listed for this step.
6. (S)-2-Hydroxyglutarate <=> 2-Oxoglutarate. Reaction R12217. No gene is listed for this step.
7. From the product of step 4: Glutarate <=> Glutaryl-CoA. Glutarate + Succinyl-CoA <=> Glutaryl-CoA + Succinate (R13035, EC 2.8.3.-). Catalysed by glutaryl-CoA transferase: BLM15_10890, BLM15_15870.
8. Glutaryl-CoA <=> Crotonoyl-CoA. Glutaryl-CoA + Electron-transferring flavoprotein <=> Crotonoyl-CoA + Reduced electron-transferring flavoprotein + CO2 (R02488, EC 1.3.8.6). Catalysed by glutaryl-CoA dehydrogenase: BLM15_15865.
9. Crotonoyl-CoA <=> (S)-3-Hydroxybutanoyl-CoA. Reaction R03026 (BLM15_20820, BLM15_15155), as in step 12 of reaction sequence 10.
10. (S)-3-Hydroxybutanoyl-CoA <=> Acetoacetyl-CoA. Reaction R01975 (BLM15_15155, BLM15_27295), as in step 13 of reaction sequence 10.
11. Acetoacetyl-CoA <=> Acetyl-CoA. Reaction R00238 (BLM15_09370, BLM15_09480, BLM15_15160, BLM15_17815, BLM15_23465, BLM15_27300, BLM15_27780), as in step 1 of reaction sequence 7.

## Reaction sequence 15 (genes listed for only part of it)
1. Oxaloacetate + Propanoyl-CoA <=> 2-Methylcitrate. Reaction R00931. No gene is listed for this step.
2. 2-Methylcitrate <=> 2-Methyl-trans-aconitate. Reaction R11263. No gene is listed for this step.
3. 2-Methyl-trans-aconitate <=> (Z)-But-2-ene-1,2,3-tricarboxylate. Reaction R11264. No gene is listed for this step.
Alternative to steps 2-3: 2-Methylcitrate <=> (Z)-But-2-ene-1,2,3-tricarboxylate. 2-Methylcitrate <=> (Z)-But-2-ene-1,2,3-tricarboxylate + H2O (R04424, EC 4.2.1.79). Catalysed by 2-methylcitrate dehydratase: BLM15_05255.
4. (Z)-But-2-ene-1,2,3-tricarboxylate <=> (2S,3R)-3-Hydroxybutane-1,2,3-tricarboxylate. (2S,3R)-3-Hydroxybutane-1,2,3-tricarboxylate <=> (Z)-But-2-ene-1,2,3-tricarboxylate + H2O (R04425, EC 4.2.1.99). Catalysed by aconitate hydratase A / 2-methylisocitrate dehydratase: BLM15_10905, BLM15_21700.
5. (2S,3R)-3-Hydroxybutane-1,2,3-tricarboxylate <=> Succinate. (2S,3R)-3-Hydroxybutane-1,2,3-tricarboxylate <=> Pyruvate + Succinate (R00409, EC 4.1.3.30). Catalysed by methylisocitrate lyase: BLM15_05250.
6. Succinate <=> Fumarate. Reaction R02164 (BLM15_22600, BLM15_22605, BLM15_22590, BLM15_22595), as in step 11 of reaction sequence 8.
7. Fumarate <=> (S)-Malate. Reaction R01082 (BLM15_16340, BLM15_24360, BLM15_24365, BLM15_01580, fumC), as in step 12 of reaction sequence 8.
8. (S)-Malate <=> Oxaloacetate. Reaction R00342 (BLM15_26775), as in step 2 of reaction sequence 5.

## Reaction sequence 16 (genes listed for only part of it)
1. D-Galacturonate <=> D-Tagaturonate (R01983, EC 5.3.1.12). Catalysed by glucuronate isomerase: BLM15_27410.
2. D-Tagaturonate <=> D-Altronate. Reaction R02555. No gene is listed for this step.
3. D-Altronate <=> 2-Dehydro-3-deoxy-D-gluconate. D-Altronate <=> 2-Dehydro-3-deoxy-D-gluconate + H2O (R01540, EC 4.2.1.7). Catalysed by altronate dehydratase large subunit: BLM15_10290.

This pathway is Microbial metabolism in diverse environments - Allobosea sp. Tri-49.
KEGG pathway boi01120
Class: Pathway map
